One subsystem of 1284663.3 (emmamglass/PATHGENN), a genome-scale metabolic model of Lactiplantibacillus plantarum ZJ316: 14 reactions and 24 genes.
The model file names no subsystems; reactions are grouped by the subsystem or pathway that their identifiers have in BiGG, VMH, KEGG or MetaCyc, so a group may be only a fragment of its pathway.
Gene identifiers with a prefix, such as apel:CA267_016805, appear to be sequence matches in KEGG and can belong to other species.

1. NAD diphosphatase, EC 3.6.1.22, 3.6.1.9
   H2O + NAD → AMP + 2 H+ + Nicotinamide ribonucleotide  (cytosol)
   Genes: apel:CA267_016805 or lpt:zj316_2980 or cfl:Cfla_2471 or chrz:CO230_00775

2. Atp:Nicotinamide-Nucleotide Adenylyltransferase, Nucleus, EC 2.7.7.1, 2.7.7.18
   Nicotinamide ribonucleotide + ATP ⇌ NAD + PPi  (cytosol)
   Genes: smf:Smon_0517 or ctt:CtCNB1_0648 or lpl:lp_1530 or mul:MUL_3692 or eml:EMELA_v1c05240

3. ATP:N-ribosylnicotinamide 5'-phosphotransferase, EC 2.7.1.22
   ATP + N-Ribosylnicotinamide ⇌ ADP + H+ + Nicotinamide ribonucleotide  (cytosol)
   Genes: smf:Smon_0517

4. Nicotinamide ribonucleotide phosphohydrolase, EC 3.1.3.5
   H2O + Nicotinamide ribonucleotide ⇌ Phosphate + N-Ribosylnicotinamide  (cytosol)
   Genes: tco:Theco_1499 or jeo:JMA_26230 or bih:BIP78_1623 or wei:EQG49_06470

5. N-ribosylnicotinamide ribohydrolase, EC 3.2.2.-, 3.2.2.1
   N-Ribosylnicotinamide + H2O → beta-D-Ribofuranose + H+ + Nicotinamide  (cytosol)
   Genes: lpt:zj316_2508 or lpt:zj316_2700 or ppe:PEPE_0161

6. Nicotinamidase, EC 3.5.1.19, 3.5.1.4
   Nicotinamide + H2O ⇌ NH3 + Niacin  (cytosol)
   Genes: tep:TepRe1_1603

7. Nicotinate Phosphoribosyltransferase, EC 2.4.2.11
   PPi + Nicotinate ribonucleotide ⇌ PRPP + Niacin  (cytosol)
   Genes: lpt:zj316_2656 or aaxa:NCTC10138_01451 or lpj:JDM1_0462

8. Nicotinamide-D-ribonucleotide amidohydrolase, EC 3.5.1.42
   H2O + Nicotinamide ribonucleotide ⇌ NH3 + Nicotinate ribonucleotide  (cytosol)
   Genes: lpt:zj316_2281

9. Atp:Nicotinamide-Nucleotide Adenylyltransferase, Nucleus, EC 2.7.7.1, 2.7.7.18
   ATP + Nicotinate ribonucleotide → Deamido-NAD + PPi  (cytosol)
   Genes: smf:Smon_0517 or ctt:CtCNB1_0648 or lpl:lp_1530 or mul:MUL_3692 or eml:EMELA_v1c05240

10. Deamino-NAD+ nucleotidohydrolase, EC 3.6.1.22, 3.6.1.9
   H2O + Deamido-NAD ⇌ AMP + 2 H+ + Nicotinate ribonucleotide  (cytosol)
   Genes: apel:CA267_016805 or lpt:zj316_2980 or cfl:Cfla_2471 or chrz:CO230_00775

11. Nicotinate D-ribonucleotide phosphohydrolase, EC 3.1.3.5
   H2O + Nicotinate ribonucleotide → Nicotinate D-ribonucleoside + Phosphate  (cytosol)
   Genes: tco:Theco_1499 or jeo:JMA_26230 or bih:BIP78_1623 or wei:EQG49_06470

12. Nad(+) Synthetase, EC 6.3.1.5, 6.3.5.1
   ATP + NH3 + Deamido-NAD → NAD + PPi + AMP + 2 H+  (cytosol)
   Genes: lpl:lp_0566

13. Rxnbwi-19.X, EC 2.7.1.23
   ATP + NAD ⇌ NADP + ADP + H+  (cytosol)
   Genes: lpl:lp_2222

14. Quinolinate Synthase, EC 2.5.1.72
   Iminoaspartate + Glycerone-phosphate → Quinolinate + 2 H2O + Phosphate + H+  (cytosol)
   Genes: saga:M5M_19155

Genes: tep:TepRe1_1603, lpt:zj316_2508, lpt:zj316_2700, ppe:PEPE_0161, smf:Smon_0517, ctt:CtCNB1_0648, lpl:lp_1530, mul:MUL_3692, eml:EMELA_v1c05240, tco:Theco_1499, jeo:JMA_26230, bih:BIP78_1623, wei:EQG49_06470, apel:CA267_016805, lpt:zj316_2980, cfl:Cfla_2471, chrz:CO230_00775, lpt:zj316_2656, aaxa:NCTC10138_01451, lpj:JDM1_0462, lpt:zj316_2281, lpl:lp_2222, lpl:lp_0566, saga:M5M_19155

Subsystem: Nicotinate and nicotinamide metabolism